One subsystem of AGORA2 Streptococcus mutans TCI 85, a genome-scale metabolic model of Streptococcus mutans TCI 85, version 2.01: 14 reactions and 18 genes.

1. ATP:Sedoheptulose 1-Phosphotransferase, EC 2.7.1.3
   Sedoheptulose + ATP <-> Sedoheptulose 1-phosphate + ADP + proton  (cytosol)
   Genes: K5G_RS0105105

2. Phosphopentomutase, EC 5.4.2.-, 5.4.2.2, 5.4.2.7
   alpha-D-Ribose 1-phosphate <-> alpha-D-Ribose 5-phosphate  (cytosol)
   Genes: K5G_RS0105610 or WP_002263210.1

3. Phosphoribosylpyrophosphate Synthetase, EC 2.7.6.1
   ATP + alpha-D-Ribose 5-phosphate <-> AMP + proton + 5-Phospho-alpha-D-ribose 1-diphosphate  (cytosol)
   Genes: K5G_RS0100140 or K5G_RS0104750

4. Ribose-5-Phosphate Isomerase, EC 5.3.1.6
   alpha-D-Ribose 5-phosphate <-> D-ribulose 5-phosphate(2-)  (cytosol)
   Genes: K5G_RS0105615 or WP_002263209.1

5. Ribulose 5-Phosphate 3-Epimerase, EC 5.1.3.1
   D-ribulose 5-phosphate(2-) <-> D-xylulose 5-phosphate(2-)  (cytosol)
   Genes: (K5G_RS0101555 or WP_002264901.1) or (WP_002263085.1 or K5G_RS0106620)

6. Transketolase, EC 2.2.1.1
   alpha-D-Ribose 5-phosphate + D-xylulose 5-phosphate(2-) <-> Glyceraldehyde 3-phosphate + Sedoheptulose 7-phosphate  (cytosol)
   Genes: K5G_RS0101260 or WP_002263527.1

7. 2-Deoxy-D-ribose-5-phosphate acetaldehyde-lyase, EC 4.1.2.4
   2-deoxy-D-ribose 5-phosphate(2-) <-> Acetaldehyde + Glyceraldehyde 3-phosphate  (cytosol)
   Genes: K5G_RS0105090

8. Transaldolase, EC 2.2.1.2
   Glyceraldehyde 3-phosphate + Sedoheptulose 7-phosphate <-> D-Erythrose 4-phosphate + D-Fructose 6-phosphate  (cytosol)
   Genes: K5G_RS0102210 or I6L88_RS07820

9. Sedoheptulose 1,7-bisphosphate D-glyceraldehyde-3-phosphate-lyase, EC 4.1.2.13
   Sedoheptulose 1,7-bisphosphate <-> Dihydroxyacetone phosphate + D-Erythrose 4-phosphate  (cytosol)
   Genes: K5G_RS0100475

10. Transketolase, EC 2.2.1.1
   D-Erythrose 4-phosphate + D-xylulose 5-phosphate(2-) <-> D-Fructose 6-phosphate + Glyceraldehyde 3-phosphate  (cytosol)
   Genes: K5G_RS0101260 or WP_002263527.1

11. ATPSedoheptulose 7-phosphate 1-phosphotransferase, EC 2.7.1.11
   ATP + Sedoheptulose 7-phosphate -> ADP + proton + Sedoheptulose 1,7-bisphosphate  (cytosol)
   Genes: K5G_RS0105395

12. Xylitol Dehydrogenase (D-Xyulose-Forming), EC 1.1.1.9
   Nicotinamide adenine dinucleotide + xylitol <-> proton + Nicotinamide adenine dinucleotide - reduced + D-xylulose  (cytosol)

13. Xylulokinase, EC 2.7.1.17
   ATP + D-xylulose -> ADP + proton + D-xylulose 5-phosphate(2-)  (cytosol)

14. 2-Deoxy-D-Ribose 1-Phosphate 1, 5-Phosphomutase Ec:5.4.2.7
   2-Deoxy-D-ribose 1-phosphate <-> 2-deoxy-D-ribose 5-phosphate(2-)  (cytosol)
   Genes: K5G_RS0105610 or WP_002263210.1

Genes: K5G_RS0105090, K5G_RS0100475, K5G_RS0105105, K5G_RS0105395, K5G_RS0105610, WP_002263210.1, K5G_RS0100140, K5G_RS0104750, K5G_RS0101555, WP_002264901.1, WP_002263085.1, K5G_RS0106620, K5G_RS0105615, WP_002263209.1, K5G_RS0102210, I6L88_RS07820, K5G_RS0101260, WP_002263527.1

Subsystem: Pentose phosphate pathway